Pathway: Two-component system - Arthrobacter sp. TES
KEGG pathway artt02020
Organism: Arthrobacter sp. TES (Prokaryotes > Bacteria > Actinomycetota > Arthrobacter)
Derived from the reference map by orthology, which does not show that the pathway is active here.
Only part of this genome's gene assignments is listed here.
Class: Environmental Information Processing > Signal transduction

## Interactions and regulation (reference wiring, genes placed by orthology)
* Orthophosphate is linked to IG195_04160 [senX3] (relation type not given).

## Genes
* cydB (IG195_00055): cytochrome bd ubiquinol oxidase subunit II [K00426; EC 7.1.1.7]
* IG195_02275: acetyl-CoA C-acetyltransferase [K00626; EC 2.3.1.9]
* wecB (IG195_12455): UDP-N-acetylglucosamine 2-epimerase (non-hydrolysing) [K01791; EC 5.1.3.14]
* IG195_05630: glutamine synthetase [K01915; EC 6.3.1.2]
* pstS (IG195_06910): phosphate transport system substrate-binding protein [K02040]
* dnaA (IG195_07810): chromosomal replication initiator protein [K02313]
* IG195_03825: flagellin [K02406]
* csrA (IG195_03665): carbon storage regulator [K03563]
* uraH (IG195_11090): 5-hydroxyisourate hydrolase [K07127; EC 3.5.2.17]
* IG195_04160: sensor histidine kinase [K07768; EC 2.7.13.3]
* IG195_10440: low molecular weight phosphotyrosine protein phosphatase [K25307; EC 3.1.3.48]
